Exchange and demand reactions in an organism or community that the file does not name
Subsystem of SRR9220281.asm1 (Gibbons-Lab/2021_microbiome_course_data), a genome-scale metabolic model of an organism or community that the file does not name. It holds 241 reactions.

Boundary reactions, cytosol, leaves the system: 2-Octaprenyl-6-hydroxyphenol; P-Cresol; (2R,4S)-2-methyl-2,3,3,4-tetrahydroxytetrahydrofuran; Siroheme.
Boundary reactions, extracellular space, both ways: (S)-Propane-1,2-diol; 1,4-alpha-D-glucan; 2,5-diketo-D-gluconate; 2-Aminoethylphosphonate; 2-Dehydro-3-deoxy-D-gluconate; 2-Dehydro-D-gluconate; 2 Hydroxymethyl phenol; N 2 methyl 3 5 dinitrophenyl 4 methyl 3 5 dinitroaniline; 2 methylpropanoic acid; 2-Phosphoglycolate; N N bis 3 5 dinitrotolyl amine; 3 methylbutanoic acid; 4-Aminobutanoate; 4-Aminobutanal; 4-Aminobenzoate; 4-Hydroxy-benzyl alcohol; Trans 4 Hydroxy L proline; 4 Oxopentanoate; 5-Dehydro-D-gluconate; 5'-deoxyribose; L-alanine-L-glutamate; Alpha L Arabinan; L-Cysteate; 3 Hydroxy 4Z decenic acid; 3 hydroxydecanoic acid; Acetate; Acetaldehyde; N-Acetyl-D-glucosamine; N-Acetyl-D-mannosamine; N-Acetylneuraminate; R Acetoin; Acetamide; Adenine; Adenosine; D-Alanine; L-Alanine; D-Alanyl-D-alanine; D-Allose; N-Acetyl-D-glucosamine(anhydrous)N-Acetylmuramic acid; L-Arabinose; Alpha-L-Arabinan (3 subunits); Arbutin; L-Arginine; L-Ascorbate; L-Asparagine; L-Aspartate; Biotin; Benzoate; Benzaldehyde; Benzyl alcohol; Calcium; Catechol; Cellobiose; Choline; Choline sulfate; N,N'-diacetylchitobiose; Citrate; Chloride; CO2; Carbon monoxide; Coenzyme A; Co2+; L-Carnitine; Copper; L-Cysteine; Cytidine; 2,3-dihydroxybenzoate; Diacetylchitobiose; Deoxyadenosine; Decanoate (n-C10:0); Deoxycytidine; Dextrin; Deoxyguanosine; Dihydroxyacetone; Diacetyl; Deoxyinosine; Dimethyl sulfide; Dimethyl sulfoxide; Deoxyribose; Deoxyuridine; 1-deoxy-D-xylulose; Enterochelin; Fe2+; Iron (Fe3+); Fe(III)dicitrate; Ferrypyoverdine P putida KT2440 specific; Fe-enterobactin; Folate; Formate; N-Formimidoyl-L-glutamate; Formamide; D-Fructose; L-fuculose; Fumarate; Sn-Glycero-3-phosphocholine; Sn-Glycero-3-phosphoethanolamine; Beta D-Galactose; D-Galactose; Galactitol; D-Glucosamine; D-Glucose; Alpha D-glucose; D-Gluconate; D-Glucuronate; L-Glutamine; L-Glutamate; Beta-1,3/1,4-glucan (Barley, n=4, Glc beta1->3,4 Glc); Beta-1,3/1,4-glucan (Barley, n=6, Glc beta1->3,4 Glc); Glycine; D-Glyceraldehyde; Glycine betaine; Glycerol 3-phosphate; Glycerol; Glycolate; Reduced glutathione; Guanine; Hydrogen; Hydrogen peroxide; H2O; Hydrogen sulfide; H+; Hydroxylamine; Bicarbonate; Hexanesulfonate; L-Histidine; Hydroquinone; Hexanoate (n-C6:0); Hypoxanthine; Isobutanol; L-Isoleucine; Indole 3 acetate; Myo-Inositol; Inosine; Iron bound extracellular staphyloferrin A; Iron bound extracellular staphyloferrin B; Potassium; D-Lactate; L-Lactate; Lactose; L-Leucine; Laminaribiose; L-Lysine; Alpha Methyl D glucoside; D-Malate; L-Malate; Maltose; Maltoheptaose; Maltohexaose; Maltotriose; Maltotetraose.
Boundary reactions, extracellular space, both ways: D-Mannose; 2(alpha-D-Mannosyl)-D-glycerate; Beta Methylglucoside; Melibiose; Methanol; D-Methionine; L-Methionine; L methionine R oxide; L Methionine S oxide; Magnesium; Manganese; D-Mannitol; Molybdate; Methanesulfonate; Nitrogen; Nicotinate; Ammonium; Nitrite; Nitrate; Nitric oxide; O2; Octadecenoate (n-C18:1); Octanoate (n-C8:0); Ornithine; Oxalate; Phenylacetaldehyde; Phenylethyl alcohol; Phenethylamine; L-Phenylalanine; Protoheme; Phosphate; Propionate (n-C3:0); Propanoyl phosphate; Diphosphate; L-Proline; Putrescine; Pyridoxine; Pyoverdine P putida specific; Raffinose; D-Ribose; Riboflavin C17H20N4O6; Sulfur; Salmochelin-S4; Salmochelin-S4-Fe-III; Salicin; D-Sorbitol; Selenate; D-Serine; L-Serine; Selenite; Sulfite; Sulfate; Spermidine; Staphyloferrin A; Staphyloferrin B; Succinate; Sucrose; L-tartrate; Taurine; Tetrathionate; Tagatose; Thiamin; L-Threonine; Thymine; Thymidine; Trimethylamine; Trimethylamine; Trimethylamine N-oxide; 2 4 6 Trinitrotoluene; Trehalose; L-Tryptophan; Thiosulfate; Trithionate; L-Tyrosine; Undecaprenyl diphosphate; Undecaprenyl phosphate; Uracil; Urate; Urea; Uridine; L-Valine; Xanthine; Xylotriose; D-Xylose; Xylan (4 backbone units, 1 glcur side chain); Xylobiose; Zinc.